One subsystem of EMBL GEMs Lactobacillus delbrueckii subsp bulgaricus ATCC 11842 JCM 1002, a genome-scale metabolic model of Lactobacillus delbrueckii subsp bulgaricus ATCC 11842 JCM 1002: 9 reactions and 6 genes.
The model file names no subsystems; reactions are grouped by the subsystem or pathway that their identifiers have in BiGG, VMH, KEGG or MetaCyc, so a group may be only a fragment of its pathway.

- Acetyl-CoA + H2O + 2,3,4,5-Tetrahydrodipicolinate => CoA + N Acetyl L 2 amino 6 oxopimelate in the cytosol. Tetrahydrodipicolinate acetyltransferase (EC 2.3.1.-, 2.3.1.89), no gene assigned.
- L-Glutamate + N Acetyl L 2 amino 6 oxopimelate => 2-Oxoglutarate + N6 Acetyl LL 2 6 diaminopimelate in the cytosol. Acetyl L L diaminopimelate aminotransferase, encoded by WP_003618701.1.
- H2O + N6 Acetyl LL 2 6 diaminopimelate <=> LL-2,6-Diaminoheptanedioate + Acetate in the cytosol. N6 acetyl LL 2 6 diaminoheptanedioate amidohydrolase, encoded by WP_003619515.1.
- O-Succinyl-L-homoserine + Methanethiol => H+ + L-Methionine + Succinate in the cytosol. O succinylhomoserine lyase  methanethiol (EC 4.2.99.9), encoded by WP_080571462.1.
- Hydrogen peroxide + L-Methionine => H2O + L methionine R oxide in the cytosol. L methionine R oxide  H2O2, encoded by WP_011544253.1.
- Reduced thioredoxin + L methionine R oxide => H2O + L-Methionine + Oxidized thioredoxin in the cytosol. L methionine R oxide reductase  trdrd, encoded by WP_011544253.1.
- Hydrogen peroxide + L-Methionine => H2O + L Methionine S oxide in the cytosol. L methionine S oxide reductase  H2O2, encoded by WP_011543749.1.
- Reduced thioredoxin + L Methionine S oxide => H2O + L-Methionine + Oxidized thioredoxin in the cytosol. L methionine S oxide reductase  trdrd (EC 1.8.4.13, 1.8.4.14), encoded by WP_011543749.1.
- L-Cysteine + H2O => H+ + Hydrogen sulfide + Ammonium + Pyruvate in the cytosol. Tryptophanase  L cysteine (EC 4.4.1.1, 4.4.1.28, 4.4.1.8), encoded by WP_011544001.1.

Genes: WP_003619515.1, WP_003618701.1, WP_011544253.1, WP_011543749.1, WP_080571462.1, WP_011544001.1

Subsystem: Amino acids and related molecules